One subsystem of Path2Models BMID000000141195, a genome-scale metabolic model of Borrelia bissettii (strain DN127): 1 reaction and 1 gene.
The model assigns no subsystems; reactions are grouped by the KEGG pathway of their KEGG reaction, so a group may be only a fragment of its pathway. Arrows are two-way because the pipeline did not curate directions.

1. D-glyceraldehyde-3-phosphate aldose-ketose-isomerase, EC 5.3.1.1
   glycerone phosphate ⇌ D-glyceraldehyde 3-phosphate  (intracellular)
   Genes: BbiDN127_0054

Subsystem: Inositol phosphate metabolism